MAGs_co_5657 (ParkinsonLab/ChickenGIT_modeling): fluoroacetate and fluorothreonine biosynthesis
Organism: an organism or community that the file does not name
11 reactions and 2 genes.

reaction | equation | compartment | EC | gene rule | PMID
rxn01138_c0: Adenosine:phosphate alpha-D-ribosyltransferase | Phosphate + Adenosine <=> Ribose 1-phosphate + Adenine | cytosol | 2.4.2.1 | MAGs_co_5657_fna2_96657_97361 | -
rxn01859_c0: Deoxyadenosine:orthophosphate ribosyltransferase | Phosphate + Deoxyadenosine <=> Adenine + deoxyribose-1-phosphate | cytosol | 2.4.2.1 | MAGs_co_5657_fna2_96657_97361 | -
rxn01446_c0: Deoxyguanosine:orthophosphate ribosyltransferase | Phosphate + Deoxyguanosine <=> deoxyribose-1-phosphate + Guanine | cytosol | 2.4.2.2, 2.4.2.4 | MAGs_co_5657_fna2_96657_97361 or MAGs_co_5657_fna2_97388_98683 | -
rxn01548_c0: guanosine:phosphate alpha-D-ribosyltransferase | Phosphate + Guanosine <=> Ribose 1-phosphate + Guanine | cytosol | 2.4.2.1 | MAGs_co_5657_fna2_96657_97361 | -
rxn01358_c0: inosine:phosphate alpha-D-ribosyltransferase | Phosphate + Inosine <=> Ribose 1-phosphate + HYXN | cytosol | 2.4.2.1 | MAGs_co_5657_fna2_96657_97361 | -
rxn01985_c0: Deoxyinosine:orthophosphate ribosyltransferase | Phosphate + Deoxyinosine <=> deoxyribose-1-phosphate + HYXN | cytosol | 2.4.2.2, 2.4.2.4 | MAGs_co_5657_fna2_96657_97361 or MAGs_co_5657_fna2_97388_98683 | -
rxn01799_c0: deoxyuridine:orthophosphate 2-deoxy-D-ribosyltransferase | Phosphate + Deoxyuridine <=> Uracil + deoxyribose-1-phosphate | cytosol | 2.4.2.2, 2.4.2.4 | MAGs_co_5657_fna2_96657_97361 or MAGs_co_5657_fna2_97388_98683 | -
rxn01684_c0: purine-nucleoside:phosphate ribosyltransferase | Phosphate + Nebularine <=> Ribose 1-phosphate + Purine | cytosol | 2.4.2.1 | MAGs_co_5657_fna2_96657_97361 | -
rxn01646_c0: N-Ribosylnicotinamide:orthophosphate ribosyltransferase | Phosphate + N-Ribosylnicotinamide => H+ + Ribose 1-phosphate + Nicotinamide | cytosol | 2.4.2.1 | MAGs_co_5657_fna2_96657_97361 | -
rxn01647_c0: Nicotinate D-ribonucleoside:orthophosphate ribosyltransferase | Phosphate + Nicotinate D-ribonucleoside => H+ + Ribose 1-phosphate + Niacin | cytosol | 2.4.2.1 | MAGs_co_5657_fna2_96657_97361 | -
rxn01649_c0: Xanthosine:orthophosphate ribosyltransferase | Phosphate + Xanthosine => Ribose 1-phosphate + XAN | cytosol | 2.4.2.1 | MAGs_co_5657_fna2_96657_97361 | -

Genes: MAGs_co_5657_fna2_96657_97361, MAGs_co_5657_fna2_97388_98683